Glutathione metabolism in Staphylococcus aureus HI022
Subsystem of AGORA2 Staphylococcus aureus HI022, a genome-scale metabolic model of Staphylococcus aureus HI022, version 2.01. It holds 6 reactions and 4 genes.

- L-3-Cyanoalanine + L-glutamate + H+ <=> gamma-Glutamyl-beta-cyanoalanine + H2O in the cytosol. (5-Glutamyl)-peptide:amino-acid 5-glutamyltransferase (EC 2.3.2.2), encoded by SW3_RS04855. MetaNetX MNXR74185.
- L-3-Cyanoalanine + L-glutamate + 2 H+ => gamma-Glutamyl-3-aminopropiononitrile + CO2 + H2O in the cytosol. (5-Glutamyl)-peptide:amino-acid 5-glutamyltransferase (EC 2.3.2.2), encoded by SW3_RS04855. MetaNetX MNXR79647.
- L-cysteinylglycine + H2O => L-cysteine + Glycine in the cytosol. Alanyl Aminopeptidase (Cys-Gly) (EC 3.4.11.1, 3.4.11.2, 3.4.11.23, 3.4.13.-, 3.4.13.18), encoded by SW3_RS13305 or SW3_RS08190 or SW3_RS11415. Rhea 28786; KEGG R00899; MetaNetX MNXR95828.
- ATP + L-cysteine + L-glutamate => ADP + gamma-L-Glutamyl-L-cysteine + H+ + phosphate in the cytosol. Gamma-Glutamylcysteine Synthetase (EC 6.3.2.2), no gene assigned. Rhea 13288; KEGG R00894; MetaNetX MNXR100074.
- ATP + gamma-L-Glutamyl-L-cysteine + Glycine => ADP + Reduced glutathione + H+ + phosphate in the cytosol. Glutathione Synthetase (EC 6.3.2.3), no gene assigned. Rhea 13560; KEGG R00497; MetaNetX MNXR100450.
- L-cysteinylglycine + L-glutamate => Reduced glutathione + H2O in the cytosol. Gamma-glutamyltransferase (EC 2.3.2.2), encoded by SW3_RS04855. MetaNetX MNXR31648.